Sulfur metabolism in Pseudomonas mendocina ymp
Subsystem of EMBL GEMs Pseudomonas mendocina ymp, a genome-scale metabolic model of Pseudomonas mendocina ymp. It holds 4 reactions and 4 genes.
The model file names no subsystems; reactions are grouped by the subsystem or pathway that their identifiers have in BiGG, VMH, KEGG or MetaCyc, so a group may be only a fragment of its pathway.

reaction | equation | compartment | EC | gene rule | PMID
FDMOtau: FMNH2 dependent monooxygenase | Reduced FMN + O2 + Taurine -> Aminoacetaldehyde + FMN + H+ + H2O + Sulfite | cytosol | - | WP_012020096.1 | -
ALDD31: Aminoacetaldehyde oxidation | Aminoacetaldehyde + H2O + Nicotinamide adenine dinucleotide -> Glycine + 2 H+ + Nicotinamide adenine dinucleotide - reduced | cytosol | - | WP_012017909.1 | -
SULRi: Sulfite reductase (NADPH2) | 5 H+ + 3 Nicotinamide adenine dinucleotide phosphate - reduced + Sulfite -> 3 H2O + Hydrogen sulfide + 3 Nicotinamide adenine dinucleotide phosphate | cytosol | 1.8.1.2 | WP_011920954.1 and WP_012018553.1 | -
MSULR: Metanesulfonate reductase  NADPH2 | 3 H2O + 3 Nicotinamide adenine dinucleotide phosphate + Methanethiol <-> 4 H+ + Methanesulfonate + 3 Nicotinamide adenine dinucleotide phosphate - reduced | cytosol | 1.8.2.2 | - | -